One subsystem of iEco1301_UTI89 (laurashub/BMI206IndividualProject), a genome-scale metabolic model of an organism or community that the file does not name: 344 reactions and 47 genes (part 1 of 2).

1. predicted 2-hydroxyglutarate synthase (2-succinyl-5-enolpyruvyl-6-hydroxy-3-cyclohexene-1-carboxylate synthase)
   Glyoxylate + H2O + Propanoyl-CoA => 2-hydroxyglutarate + CoA + H+  (cytosol)
   Genes: UTI89_C2581

2. 6-phosphogluconate phosphatase
   6-Phospho-D-gluconate + H2O => D-Gluconate + Phosphate  (cytosol)
   Genes: NONE

3. aconitate isomerase (spontaneous), EC 5.3.3.7
   trans-Aconitate <=> cis-Aconitate  (cytosol)
   Genes: none (spontaneous)

4. Trans-aconitate methyltransferase
   trans-Aconitate + S-Adenosyl-L-methionine => E-3-carboxy-2-pentenedioate 6-methyl ester + S-Adenosyl-L-homocysteine  (cytosol)
   Genes: UTI89_C1755

5. 7-alpha-hydroxysteroid dehydrogenase, NAD-dependent
   3-alpha,7-alpha,12-alpha-trihydroxy-5-beta-cholanate + NAD+ => 3-alpha,12-alpha-dihydroxy-7-oxo-5-beta-cholanate + H+ + NADH  (cytosol)
   Genes: UTI89_C1823

6. apolipoprotein N-acyltransferase (phosphatidylethanolamine, periplasm)
   applipoprotein + phosphatidylethanolamine (dihexadecanoyl, n-C16:0) => 2-Acyl-sn-glycero-3-phosphoethanolamine (n-C16:0) + lipoprotein  (periplasm)
   Genes: UTI89_C0659 and UTI89_C1885

7. apolipoprotein N-acyltransferase (phosphatidylglycerol, periplasm)
   applipoprotein + Phosphatidylglycerol (dihexadecanoyl, n-C16:0) => 2-Acyl-sn-glycero-3-phosphoglycerol (n-C16:0) + lipoprotein  (periplasm)
   Genes: UTI89_C0659 and UTI89_C1885

8. ATP maintenance requirement
   ATP + H2O => ADP + H+ + Phosphate  (cytosol)
   Genes: NONE

9. betaine-aldehyde dehydrogenase, EC 1.2.1.8
   Betaine aldehyde + H2O + NAD+ => Glycine betaine + 2 H+ + NADH  (cytosol)
   Genes: UTI89_C0343

10. betaine-aldehyde dehydrogenase, EC 1.2.1.8
   Betaine aldehyde + H2O + NADP+ => Glycine betaine + 2 H+ + NADPH  (cytosol)
   Genes: UTI89_C0343

11. catalase, EC 1.11.1.6
   2 Hydrogen peroxide => 2 H2O + O2  (cytosol)
   Genes: (UTI89_C1945) or (UTI89_C4578)

12. Carbamate kinase, EC 2.7.2.2
   ATP + CO2 + Ammonium <=> ADP + Carbamoyl phosphate + 2 H+  (cytosol)
   Genes: (UTI89_C0551) or (UTI89_C0354) or (UTI89_C3293)

13. Cyanide sulfurtransferase, EC 2.8.1.1
   Hydrogen cyanide + Thiosulfate => H+ + Sulfite + Thiocyanate  (cytosol)
   Genes: UTI89_C3959

14. 6-pyruvoyl tetrahydrobiopterin synthase (PTPS)
   dihydromonapterin-triphosphate <=> Inorganic triphosphate + 6-pyruvoyl tetrahydropterin  (cytosol)
   Genes: UTI89_C3164

15. Sink needed to allow 4-hydroxy-benzoate to leave system
   4-Hydroxy-benzyl alcohol [cytosol] => 4-Hydroxy-benzyl alcohol [extracellular]
   Genes: NONE

16. Sink needed to allow 5'-deoxyribose to leave system
   5'-deoxyribose [cytosol] => 5'-deoxyribose [extracellular]
   Genes: NONE

17. Sink needed to allow aminoacetaldehyde to leave system
   Aminoacetaldehyde [cytosol] => Aminoacetaldehyde [extracellular]
   Genes: NONE

18. Sink needed to allow 4-hydroxy-5-methyl-3(2H)-furanone to leave system
   4-hydroxy-5-methyl-3(2H)-furanone [cytosol] => 4-hydroxy-5-methyl-3(2H)-furanone [extracellular]
   Genes: NONE

19. 2-deoxy-D-gluconate 3-dehydrogenase
   2-deoxygluconate + NAD+ <=> 3-dehydro-2-deoxy-D-gluconate + H+ + NADH  (cytosol)
   Genes: UTI89_C3278

20. DsbA protein reoxidation reaction (aerobic)
   periplasmic protein disulfide isomerase I (reduced) [periplasm] + Ubiquinone-8 [cytosol] => periplasmic protein disulfide isomerase I (oxidized) [periplasm] + Ubiquinol-8 [cytosol]
   Genes: UTI89_C1381 and UTI89_C4488

21. DsbA protein reoxidation reaction (anaerobic)
   periplasmic protein disulfide isomerase I (reduced) [periplasm] + Menaquinone 8 [cytosol] => periplasmic protein disulfide isomerase I (oxidized) [periplasm] + Menaquinol 8 [cytosol]
   Genes: UTI89_C1381 and UTI89_C4488

22. wt biomass reaction
   0.000223 10-Formyltetrahydrofolate [cytosol] + 0.000223 2-Demethylmenaquinol 8 [cytosol] + 0.000223 5-Methyltetrahydrofolate [cytosol] + 0.000279 Acetyl-CoA [cytosol] + 0.000223 Adenosylcobalamin [cytosol] + 0.499149 L-Alanine [cytosol] + 0.000223 S-Adenosyl-L-methionine [cytosol] + 0.28742 L-Arginine [cytosol] + 0.234232 L-Asparagine [cytosol] + 0.234232 L-Aspartate [cytosol] + 59.9848 ATP [cytosol] + 0.004512 Calcium [cytosol] + 0.000223 chorismate [cytosol] + 0.004512 Chloride [cytosol] + 0.002944 cardiolipin (tetrahexadecanoyl, n-C16:0) [periplasm] + 0.00229 cardiolipin (tetrahexadec-9-enoyl, n-C16:1) [periplasm] + 0.00118 cardiolipin (tetraoctadec-11-enoyl, n-C18:1) [periplasm] + 0.000168 CoA [cytosol] + 0.003008 Co2+ [cytosol] + 0.008151 core oligosaccharide lipid A [cytosol] + 0.129799 CTP [cytosol] + 0.003008 Cu2+ [cytosol] + 0.088988 L-Cysteine [cytosol] + 0.024805 dATP [cytosol] + 0.025612 dCTP [cytosol] + 0.025612 dGTP [cytosol] + 0.024805 dTTP [cytosol] + 0.000223 Enterochelin [cytosol] + 0.000223 FAD [cytosol] + 0.006767 Fe2+ [cytosol] + 0.006767 Fe3+ [cytosol] + 0.255712 L-Glutamine [cytosol] + 0.255712 L-Glutamate [cytosol] + 0.595297 Glycine [cytosol] + 0.154187 glycogen [cytosol] + 0.000223 Reduced glutathione [cytosol] + 0.209121 GTP [cytosol] + 54.6129 H2O [cytosol] + 0.000223 Heme O [cytosol] + 0.092056 L-Histidine [cytosol] + 0.282306 L-Isoleucine [cytosol] + 0.169185 potassium [cytosol] + 0.437778 L-Leucine [cytosol] + 0.333448 L-Lysine [cytosol] + 3.1e-05 Malonyl-CoA [cytosol] + 0.149336 L-Methionine [cytosol] + 0.007519 magnesium [cytosol] + 0.000223 5,10-Methylenetetrahydrofolate [cytosol] + 0.003008 Mn2+ [cytosol] + 0.003008 Molybdate [cytosol] + 0.000223 Menaquinol 8 [cytosol] + 0.001345 two linked disacharide tripeptide murein units (uncrosslinked, middle of chain) [periplasm] + 0.000605 two disacharide linked murein units, tripeptide crosslinked tetrapeptide (A2pm->D-ala) (middle of chain) [periplasm] + 0.005381 two linked disacharide tetrapeptide murein units (uncrosslinked, middle of chain) [periplasm] + 0.005448 two disacharide linked murein units, tetrapeptide corsslinked tetrapeptide (A2pm->D-ala) (middle of chain) [periplasm] + 0.000673 three disacharide linked murein units (tetrapeptide crosslinked tetrapeptide (A2pm->D-ala) and tetrapeptide corsslinked tetrapeptide (A2pm->D-ala)) (middle of chain) [periplasm] + 0.001787 NAD+ [cytosol] + 4.5e-05 NADH [cytosol] + 0.000112 NADP+ [cytosol] + 0.000335 NADPH [cytosol] + 0.011279 Ammonium [cytosol] + 0.044164 phosphatidylethanolamine (dihexadecanoyl, n-C16:0) [cytosol] + 0.03435 phosphatidylethanolamine (dihexadec-9enoyl, n-C16:1) [cytosol] + 0.017704 phosphatidylethanolamine (dioctadec-11-enoyl, n-C18:1) [cytosol] + 0.010599 Phosphatidylglycerol (dihexadecanoyl, n-C16:0) [cytosol] + 0.008244 Phosphatidylglycerol (dihexadec-9-enoyl, n-C16:1) [cytosol] + 0.004249 Phosphatidylglycerol (dioctadec-11-enoyl, n-C18:1) [cytosol] + 0.180021 L-Phenylalanine [cytosol] + 0.000223 Protoheme [cytosol] + 0.214798 L-Proline [cytosol] + 0.03327 Putrescine [cytosol] + 0.000223 Pyridoxal 5'-phosphate [cytosol] + 0.000223 Ubiquinol-8 [cytosol] + 0.000223 Riboflavin [cytosol] + 0.209684 L-Serine [cytosol] + 0.000223 Siroheme [cytosol] + 0.00376 Sulfate [cytosol] + 0.006744 Spermidine [cytosol] + 9.8e-05 Succinyl-CoA [cytosol] + 0.000223 5,6,7,8-Tetrahydrofolate [cytosol] + 0.000223 Thiamine diphosphate [cytosol] + 0.246506 L-Threonine [cytosol] + 0.055234 L-Tryptophan [cytosol] + 0.133993 L-Tyrosine [cytosol] + 5.5e-05 Undecaprenyl diphosphate [cytosol] + 0.140101 UTP [cytosol] + 0.411184 L-Valine [cytosol] + 0.003008 Zinc [cytosol] => 59.81 ADP [cytosol] + 59.81 H+ [cytosol] + 59.8062 Phosphate [cytosol] + 0.749831 Diphosphate [cytosol]
   Genes: NONE

23. DsbC:glutathione thiotransferase
   protein disulfide isomerase II (oxidized) + 2 Reduced glutathione => protein disulfide isomerase II (reduced) + Oxidized glutathione  (periplasm)
   Genes: UTI89_C3313

24. DsbD reductase
   fused thiol:disulfide interchange protein (oxidized) + Reduced thioredoxin => fused thiol:disulfide interchange protein (reduced) + Oxidized thioredoxin  (cytosol)
   Genes: (UTI89_C4380 and UTI89_C4773) or (UTI89_C2951 and UTI89_C4773)

25. DsbG:glutathione thiotransferase
   periplasmic disulfide isomerase/thiol-disulphide oxidase (oxidized) + 2 Reduced glutathione => periplasmic disulfide isomerase/thiol-disulphide oxidase (reduced) + Oxidized glutathione  (periplasm)
   Genes: UTI89_C0611

26. (R)-Propane-1,2-diol exchange
   (R)-Propane-1,2-diol (m_12ppd_r_e) <=> (R)-Propane-1,2-diol (m_12ppd_r_b)  (extracellular)
   Genes: NONE

27. (S)-Propane-1,2-diol exchange
   (S)-Propane-1,2-diol (m_12ppd_s_e) <=> (S)-Propane-1,2-diol (m_12ppd_s_b)  (extracellular)
   Genes: NONE

28. 1,4-alpha-D-glucan exchange
   1,4-alpha-D-glucan (m_14glucan_e) <=> 1,4-alpha-D-glucan (m_14glucan_b)  (extracellular)
   Genes: NONE

29. 1,5-Diaminopentane exchange
   1,5-Diaminopentane (m_15dap_e) <=> 1,5-Diaminopentane (m_15dap_b)  (extracellular)
   Genes: NONE

30. 2',3'-Cyclic AMP exchange
   2',3'-Cyclic AMP (m_23camp_e) <=> 2',3'-Cyclic AMP (m_23camp_b)  (extracellular)
   Genes: NONE

31. 2',3'-Cyclic CMP exchange
   2',3'-Cyclic CMP (m_23ccmp_e) <=> 2',3'-Cyclic CMP (m_23ccmp_b)  (extracellular)
   Genes: NONE

32. 2',3'-Cyclic GMP exchange
   2',3'-Cyclic GMP (m_23cgmp_e) <=> 2',3'-Cyclic GMP (m_23cgmp_b)  (extracellular)
   Genes: NONE

33. 2',3'-Cyclic UMP exchange
   2',3'-Cyclic UMP (m_23cump_e) <=> 2',3'-Cyclic UMP (m_23cump_b)  (extracellular)
   Genes: NONE

34. 2,3-diaminopropionate exchange
   2,3-diaminopropionate (m_23dappa_e) <=> 2,3-diaminopropionate (m_23dappa_b)  (extracellular)
   Genes: NONE

35. meso-2,6-Diaminoheptanedioate exchange
   meso-2,6-Diaminoheptanedioate (m_26dap_m_e) <=> meso-2,6-Diaminoheptanedioate (m_26dap_m_b)  (extracellular)
   Genes: NONE

36. 2-Dehydro-3-deoxy-D-gluconate exchange
   2-Dehydro-3-deoxy-D-gluconate (m_2ddglcn_e) <=> 2-Dehydro-3-deoxy-D-gluconate (m_2ddglcn_b)  (extracellular)
   Genes: NONE

37. 3,4-Dihydroxyphenylacetaldehyde exchange
   3,4-Dihydroxyphenylacetaldehyde (m_34dhpac_e) <=> 3,4-Dihydroxyphenylacetaldehyde (m_34dhpac_b)  (extracellular)
   Genes: NONE

38. 3'-AMP exchange
   3'-AMP (m_3amp_e) <=> 3'-AMP (m_3amp_b)  (extracellular)
   Genes: NONE

39. 3'-cmp exchange
   3'-cmp (m_3cmp_e) <=> 3'-cmp (m_3cmp_b)  (extracellular)
   Genes: NONE

40. 3'-GMP exchange
   3'-GMP (m_3gmp_e) <=> 3'-GMP (m_3gmp_b)  (extracellular)
   Genes: NONE

41. 3-hydroxycinnamic acid exchange
   3-hydroxycinnamic acid (m_3hcinnm_e) <=> 3-hydroxycinnamic acid (m_3hcinnm_b)  (extracellular)
   Genes: NONE

42. 3-(3-hydroxy-phenyl)propionate exchange
   3-(3-hydroxy-phenyl)propionate (m_3hpppn_e) <=> 3-(3-hydroxy-phenyl)propionate (m_3hpppn_b)  (extracellular)
   Genes: NONE

43. 3'-UMP exchange
   3'-UMP (m_3ump_e) <=> 3'-UMP (m_3ump_b)  (extracellular)
   Genes: NONE

44. 4-Aminobutanoate exchange
   4-Aminobutanoate (m_4abut_e) <=> 4-Aminobutanoate (m_4abut_b)  (extracellular)
   Genes: NONE

45. 4-Hydroxyphenylacetaldehyde exchange
   4-Hydroxyphenylacetaldehyde (m_4hoxpacd_e) <=> 4-Hydroxyphenylacetaldehyde (m_4hoxpacd_b)  (extracellular)
   Genes: NONE

46. 5-Dehydro-D-gluconate exchange
   5-Dehydro-D-gluconate (m_5dglcn_e) <=> 5-Dehydro-D-gluconate (m_5dglcn_b)  (extracellular)
   Genes: NONE

47. Acetoacetate exchange
   Acetoacetate (m_acac_e) <=> Acetoacetate (m_acac_b)  (extracellular)
   Genes: NONE

48. Acetaldehyde exchange
   Acetaldehyde (m_acald_e) <=> Acetaldehyde (m_acald_b)  (extracellular)
   Genes: NONE

49. N-Acetyl-D-galactosamine 1-phosphate exchange
   N-Acetyl-D-galactosamine 1-phosphate (m_acgal1p_e) <=> N-Acetyl-D-galactosamine 1-phosphate (m_acgal1p_b)  (extracellular)
   Genes: NONE

50. N-Acetyl-D-galactosamine exchange
   N-Acetyl-D-galactosamine (m_acgal_e) <=> N-Acetyl-D-galactosamine (m_acgal_b)  (extracellular)
   Genes: NONE

51. N-Acetyl-D-glucosamine 1-phosphate exchange
   N-Acetyl-D-glucosamine 1-phosphate (m_acgam1p_e) <=> N-Acetyl-D-glucosamine 1-phosphate (m_acgam1p_b)  (extracellular)
   Genes: NONE

52. N-Acetyl-D-glucosamine exchange
   N-Acetyl-D-glucosamine (m_acgam_e) <=> N-Acetyl-D-glucosamine (m_acgam_b)  (extracellular)
   Genes: NONE

53. N-Acetyl-D-mannosamine exchange
   N-Acetyl-D-mannosamine (m_acmana_e) <=> N-Acetyl-D-mannosamine (m_acmana_b)  (extracellular)
   Genes: NONE

54. N-Acetylmuramate exchange
   N-Acetylmuramate (m_acmum_e) <=> N-Acetylmuramate (m_acmum_b)  (extracellular)
   Genes: NONE

55. N-Acetylneuraminate exchange
   N-Acetylneuraminate (m_acnam_e) <=> N-Acetylneuraminate (m_acnam_b)  (extracellular)
   Genes: NONE

56. 4-Amino-4-deoxy-L-arabinose modified core oligosaccharide lipid A exchange
   4-Amino-4-deoxy-L-arabinose modified core oligosaccharide lipid A (m_acolipa_e) <=> 4-Amino-4-deoxy-L-arabinose modified core oligosaccharide lipid A (m_acolipa_b)  (extracellular)
   Genes: NONE

57. O-Acetyl-L-serine exchange
   O-Acetyl-L-serine (m_acser_e) <=> O-Acetyl-L-serine (m_acser_b)  (extracellular)
   Genes: NONE

58. Acetate exchange
   Acetate (m_ac_e) <=> Acetate (m_ac_b)  (extracellular)
   Genes: NONE

59. Adenine exchange
   Adenine (m_ade_e) <=> Adenine (m_ade_b)  (extracellular)
   Genes: NONE

60. Adenosine exchange
   Adenosine (m_adn_e) <=> Adenosine (m_adn_b)  (extracellular)
   Genes: NONE

61. Adenosylcobalamin exchange
   Adenosylcobalamin (m_adocbl_e) <=> Adenosylcobalamin (m_adocbl_b)  (extracellular)
   Genes: NONE

62. Agmatine exchange
   Agmatine (m_agm_e) <=> Agmatine (m_agm_b)  (extracellular)
   Genes: NONE

63. silver exchange
   silver (m_ag_e) <=> silver (m_ag_b)  (extracellular)
   Genes: NONE

64. 2-Oxoglutarate exchange
   2-Oxoglutarate (m_akg_e) <=> 2-Oxoglutarate (m_akg_b)  (extracellular)
   Genes: NONE

65. D-Alanyl-D-alanine exchange
   D-Alanyl-D-alanine (m_alaala_e) <=> D-Alanyl-D-alanine (m_alaala_b)  (extracellular)
   Genes: NONE

66. beta-Alanine exchange
   beta-Alanine (m_ala_b_e) <=> beta-Alanine (m_ala_b_b)  (extracellular)
   Genes: NONE

67. D-Alanine exchange
   D-Alanine (m_ala_d_e) <=> D-Alanine (m_ala_d_b)  (extracellular)
   Genes: NONE

68. L-Alanine exchange
   L-Alanine (m_ala_l_e) <=> L-Alanine (m_ala_l_b)  (extracellular)
   Genes: NONE

69. Allantoin exchange
   Allantoin (m_alltn_e) <=> Allantoin (m_alltn_b)  (extracellular)
   Genes: NONE

70. D-Allose exchange
   D-Allose (m_all_d_e) <=> D-Allose (m_all_d_b)  (extracellular)
   Genes: NONE

71. AMP exchange
   AMP (m_amp_e) <=> AMP (m_amp_b)  (extracellular)
   Genes: NONE

72. N-Acetyl-D-glucosamine(anhydrous)N-Acetylmuramic acid exchange
   N-Acetyl-D-glucosamine(anhydrous)N-Acetylmuramic acid (m_anhgm_e) <=> N-Acetyl-D-glucosamine(anhydrous)N-Acetylmuramic acid (m_anhgm_b)  (extracellular)
   Genes: NONE

73. L-Arabinose exchange
   L-Arabinose (m_arab_l_e) <=> L-Arabinose (m_arab_l_b)  (extracellular)
   Genes: NONE

74. aerobactin minus Fe3 exchange
   aerobactin minus Fe3 (m_arbtn_e) <=> aerobactin minus Fe3 (m_arbtn_b)  (extracellular)
   Genes: NONE

75. Aerobactin exchange
   Aerobactin (m_arbtn_fe3_e) <=> Aerobactin (m_arbtn_fe3_b)  (extracellular)
   Genes: NONE

76. L-Arginine exchange
   L-Arginine (m_arg_l_e) <=> L-Arginine (m_arg_l_b)  (extracellular)
   Genes: NONE

77. L-Ascorbate exchange
   L-Ascorbate (m_ascb_l_e) <=> L-Ascorbate (m_ascb_l_b)  (extracellular)
   Genes: NONE

78. L-Asparagine exchange
   L-Asparagine (m_asn_l_e) <=> L-Asparagine (m_asn_l_b)  (extracellular)
   Genes: NONE

79. arsenite exchange
   arsenite (m_aso3_e) <=> arsenite (m_aso3_b)  (extracellular)
   Genes: NONE

80. L-Aspartate exchange
   L-Aspartate (m_asp_l_e) <=> L-Aspartate (m_asp_l_b)  (extracellular)
   Genes: NONE

81. butanesulfonate exchange
   butanesulfonate (m_butso3_e) <=> butanesulfonate (m_butso3_b)  (extracellular)
   Genes: NONE

82. Butyrate (n-C4:0) exchange
   Butyrate (n-C4:0) (m_but_e) <=> Butyrate (n-C4:0) (m_but_b)  (extracellular)
   Genes: NONE

83. Calcium exchange
   Calcium (m_ca2_e) <=> Calcium (m_ca2_b)  (extracellular)
   Genes: NONE

84. Cobinamide exchange
   Cobinamide (m_cbi_e) <=> Cobinamide (m_cbi_b)  (extracellular)
   Genes: NONE

85. Cob(I)alamin exchange
   Cob(I)alamin (m_cbl1_e) <=> Cob(I)alamin (m_cbl1_b)  (extracellular)
   Genes: NONE

86. Cadmium exchange
   Cadmium (m_cd2_e) <=> Cadmium (m_cd2_b)  (extracellular)
   Genes: NONE

87. Cys-Gly exchange
   Cys-Gly (m_cgly_e) <=> Cys-Gly (m_cgly_b)  (extracellular)
   Genes: NONE

88. Choline exchange
   Choline (m_chol_e) <=> Choline (m_chol_b)  (extracellular)
   Genes: NONE

89. Citrate exchange
   Citrate (m_cit_e) <=> Citrate (m_cit_b)  (extracellular)
   Genes: NONE

90. Chloride exchange
   Chloride (m_cl_e) <=> Chloride (m_cl_b)  (extracellular)
   Genes: NONE

91. CMP exchange
   CMP (m_cmp_e) <=> CMP (m_cmp_b)  (extracellular)
   Genes: NONE

92. CO2 exchange
   CO2 (m_co2_e) <=> CO2 (m_co2_b)  (extracellular)
   Genes: NONE

93. Co2+ exchange
   Co2+ (m_cobalt2_e) <=> Co2+ (m_cobalt2_b)  (extracellular)
   Genes: NONE

94. core oligosaccharide lipid A exchange
   core oligosaccharide lipid A (m_colipa_e) <=> core oligosaccharide lipid A (m_colipa_b)  (extracellular)
   Genes: NONE

95. coprogen exchange
   coprogen (m_cpgn_e) <=> coprogen (m_cpgn_b)  (extracellular)
   Genes: NONE

96. coprogen unloaded (no Fe(III)) exchange
   coprogen unloaded (no Fe(III)) (m_cpgn_un_e) <=> coprogen unloaded (no Fe(III)) (m_cpgn_un_b)  (extracellular)
   Genes: NONE

97. L-Carnitine exchange
   L-Carnitine (m_crn_e) <=> L-Carnitine (m_crn_b)  (extracellular)
   Genes: NONE

98. Cytosine exchange
   Cytosine (m_csn_e) <=> Cytosine (m_csn_b)  (extracellular)
   Genes: NONE

99. Cu2+ exchange
   Cu2+ (m_cu2_e) <=> Cu2+ (m_cu2_b)  (extracellular)
   Genes: NONE

100. Cu+ exchange
   Cu+ (m_cu_e) <=> Cu+ (m_cu_b)  (extracellular)
   Genes: NONE

101. Hydrogen cyanide exchange
   Hydrogen cyanide (m_cyan_e) <=> Hydrogen cyanide (m_cyan_b)  (extracellular)
   Genes: NONE

102. Cyanate exchange
   Cyanate (m_cynt_e) <=> Cyanate (m_cynt_b)  (extracellular)
   Genes: NONE

103. D-Cysteine exchange
   D-Cysteine (m_cys_d_e) <=> D-Cysteine (m_cys_d_b)  (extracellular)
   Genes: NONE

104. L-Cysteine exchange
   L-Cysteine (m_cys_l_e) <=> L-Cysteine (m_cys_l_b)  (extracellular)
   Genes: NONE

105. Cytidine exchange
   Cytidine (m_cytd_e) <=> Cytidine (m_cytd_b)  (extracellular)
   Genes: NONE

106. Deoxyadenosine exchange
   Deoxyadenosine (m_dad_2_e) <=> Deoxyadenosine (m_dad_2_b)  (extracellular)
   Genes: NONE

107. dAMP exchange
   dAMP (m_damp_e) <=> dAMP (m_damp_b)  (extracellular)
   Genes: NONE

108. Decanoate (n-C10:0) exchange
   Decanoate (n-C10:0) (m_dca_e) <=> Decanoate (n-C10:0) (m_dca_b)  (extracellular)
   Genes: NONE

109. dCMP exchange
   dCMP (m_dcmp_e) <=> dCMP (m_dcmp_b)  (extracellular)
   Genes: NONE

110. Deoxycytidine exchange
   Deoxycytidine (m_dcyt_e) <=> Deoxycytidine (m_dcyt_b)  (extracellular)
   Genes: NONE

111. Dodecanoate (n-C12:0) exchange
   Dodecanoate (n-C12:0) (m_ddca_e) <=> Dodecanoate (n-C12:0) (m_ddca_b)  (extracellular)
   Genes: NONE

112. dGMP exchange
   dGMP (m_dgmp_e) <=> dGMP (m_dgmp_b)  (extracellular)
   Genes: NONE

113. Deoxyguanosine exchange
   Deoxyguanosine (m_dgsn_e) <=> Deoxyguanosine (m_dgsn_b)  (extracellular)
   Genes: NONE

114. Dihydroxyacetone exchange
   Dihydroxyacetone (m_dha_e) <=> Dihydroxyacetone (m_dha_b)  (extracellular)
   Genes: NONE

115. dIMP exchange
   dIMP (m_dimp_e) <=> dIMP (m_dimp_b)  (extracellular)
   Genes: NONE

116. Deoxyinosine exchange
   Deoxyinosine (m_din_e) <=> Deoxyinosine (m_din_b)  (extracellular)
   Genes: NONE

117. Dimethyl sulfoxide exchange
   Dimethyl sulfoxide (m_dmso_e) <=> Dimethyl sulfoxide (m_dmso_b)  (extracellular)
   Genes: NONE

118. Dimethyl sulfide exchange
   Dimethyl sulfide (m_dms_e) <=> Dimethyl sulfide (m_dms_b)  (extracellular)
   Genes: NONE

119. Dopamine exchange
   Dopamine (m_dopa_e) <=> Dopamine (m_dopa_b)  (extracellular)
   Genes: NONE

120. dTMP exchange
   dTMP (m_dtmp_e) <=> dTMP (m_dtmp_b)  (extracellular)
   Genes: NONE

121. dUMP exchange
   dUMP (m_dump_e) <=> dUMP (m_dump_b)  (extracellular)
   Genes: NONE

122. Deoxyuridine exchange
   Deoxyuridine (m_duri_e) <=> Deoxyuridine (m_duri_b)  (extracellular)
   Genes: NONE

123. (enterobacterial common antigen)x4 core oligosaccharide lipid A exchange
   (enterobacterial common antigen)x4 core oligosaccharide lipid A (m_eca4colipa_e) <=> (enterobacterial common antigen)x4 core oligosaccharide lipid A (m_eca4colipa_b)  (extracellular)
   Genes: NONE

124. phosphoethanolamine KDO(2)-lipid (A) exchange
   phosphoethanolamine KDO(2)-lipid (A) (m_enlipa_e) <=> phosphoethanolamine KDO(2)-lipid (A) (m_enlipa_b)  (extracellular)
   Genes: NONE

125. Enterochelin exchange
   Enterochelin (m_enter_e) <=> Enterochelin (m_enter_b)  (extracellular)
   Genes: NONE

126. Ethanolamine exchange
   Ethanolamine (m_etha_e) <=> Ethanolamine (m_etha_b)  (extracellular)
   Genes: NONE

127. ethanesulfonate exchange
   ethanesulfonate (m_ethso3_e) <=> ethanesulfonate (m_ethso3_b)  (extracellular)
   Genes: NONE

128. Ethanol exchange
   Ethanol (m_etoh_e) <=> Ethanol (m_etoh_b)  (extracellular)
   Genes: NONE

129. D-fructose 6-phosphate exchange
   D-Fructose 6-phosphate (m_f6p_e) <=> D-Fructose 6-phosphate (m_f6p_b)  (extracellular)
   Genes: NONE

130. Formaldehyde exchange
   Formaldehyde (m_fald_e) <=> Formaldehyde (m_fald_b)  (extracellular)
   Genes: NONE

131. Fe2+ exchange
   Fe2+ (m_fe2_e) <=> Fe2+ (m_fe2_b)  (extracellular)
   Genes: NONE

132. Fe(III)dicitrate exchange
   Fe(III)dicitrate (m_fe3dcit_e) <=> Fe(III)dicitrate (m_fe3dcit_b)  (extracellular)
   Genes: NONE

133. ferric 2,3-dihydroxybenzoylserine exchange
   ferric 2,3-dihydroxybenzoylserine (m_fe3dhbzs_e) <=> ferric 2,3-dihydroxybenzoylserine (m_fe3dhbzs_b)  (extracellular)
   Genes: NONE

134. Fe(III)hydroxamate exchange
   Fe(III)hydroxamate (m_fe3hox_e) <=> Fe(III)hydroxamate (m_fe3hox_b)  (extracellular)
   Genes: NONE

135. Fe(III)hydoxamate, unloaded exchange
   Fe(III)hydoxamate, unloaded (m_fe3hox_un_e) <=> Fe(III)hydoxamate, unloaded (m_fe3hox_un_b)  (extracellular)
   Genes: NONE

136. Fe3+ exchange
   Fe3+ (m_fe3_e) <=> Fe3+ (m_fe3_b)  (extracellular)
   Genes: NONE

137. Ferrichrome exchange
   Ferrichrome (m_fecrm_e) <=> Ferrichrome (m_fecrm_b)  (extracellular)
   Genes: NONE

138. Ferrichrome minus Fe(III) exchange
   Ferrichrome minus Fe(III) (m_fecrm_un_e) <=> Ferrichrome minus Fe(III) (m_fecrm_un_b)  (extracellular)
   Genes: NONE

139. Fe-enterobactin exchange
   Fe-enterobactin (m_feenter_e) <=> Fe-enterobactin (m_feenter_b)  (extracellular)
   Genes: NONE

140. ferroxamine exchange
   ferroxamine (m_feoxam_e) <=> ferroxamine (m_feoxam_b)  (extracellular)
   Genes: NONE

141. ferroxamine minus Fe(3) exchange
   ferroxamine minus Fe(3) (m_feoxam_un_e) <=> ferroxamine minus Fe(3) (m_feoxam_un_b)  (extracellular)
   Genes: NONE

142. Formate exchange
   Formate (m_for_e) <=> Formate (m_for_b)  (extracellular)
   Genes: NONE

143. fructoselysine exchange
   fructoselysine (m_frulys_e) <=> fructoselysine (m_frulys_b)  (extracellular)
   Genes: NONE

144. D-Fructuronate exchange
   D-Fructuronate (m_fruur_e) <=> D-Fructuronate (m_fruur_b)  (extracellular)
   Genes: NONE

145. D-Fructose exchange
   D-Fructose (m_fru_e) <=> D-Fructose (m_fru_b)  (extracellular)
   Genes: NONE

146. L-Fucose exchange
   L-Fucose (m_fuc_l_e) <=> L-Fucose (m_fuc_l_b)  (extracellular)
   Genes: NONE

147. Fumarate exchange
   Fumarate (m_fum_e) <=> Fumarate (m_fum_b)  (extracellular)
   Genes: NONE

148. D-Glucose 1-phosphate exchange
   D-Glucose 1-phosphate (m_g1p_e) <=> D-Glucose 1-phosphate (m_g1p_b)  (extracellular)
   Genes: NONE

149. sn-Glycero-3-phosphocholine exchange
   sn-Glycero-3-phosphocholine (m_g3pc_e) <=> sn-Glycero-3-phosphocholine (m_g3pc_b)  (extracellular)
   Genes: NONE

150. sn-Glycero-3-phosphoethanolamine exchange
   sn-Glycero-3-phosphoethanolamine (m_g3pe_e) <=> sn-Glycero-3-phosphoethanolamine (m_g3pe_b)  (extracellular)
   Genes: NONE

151. Glycerophosphoglycerol exchange
   Glycerophosphoglycerol (m_g3pg_e) <=> Glycerophosphoglycerol (m_g3pg_b)  (extracellular)
   Genes: NONE

152. sn-Glycero-3-phospho-1-inositol exchange
   sn-Glycero-3-phospho-1-inositol (m_g3pi_e) <=> sn-Glycero-3-phospho-1-inositol (m_g3pi_b)  (extracellular)
   Genes: NONE

153. Glycerophosphoserine exchange
   Glycerophosphoserine (m_g3ps_e) <=> Glycerophosphoserine (m_g3ps_b)  (extracellular)
   Genes: NONE

154. D-Glucose 6-phosphate exchange
   D-Glucose 6-phosphate (m_g6p_e) <=> D-Glucose 6-phosphate (m_g6p_b)  (extracellular)
   Genes: NONE

155. alpha-D-Galactose 1-phosphate exchange
   alpha-D-Galactose 1-phosphate (m_gal1p_e) <=> alpha-D-Galactose 1-phosphate (m_gal1p_b)  (extracellular)
   Genes: NONE

156. D-Galactonate exchange
   D-Galactonate (m_galctn_d_e) <=> D-Galactonate (m_galctn_d_b)  (extracellular)
   Genes: NONE

157. L-Galactonate exchange
   L-Galactonate (m_galctn_l_e) <=> L-Galactonate (m_galctn_l_b)  (extracellular)
   Genes: NONE

158. D-Galactarate exchange
   D-Galactarate (m_galct_d_e) <=> D-Galactarate (m_galct_d_b)  (extracellular)
   Genes: NONE

159. Galactitol exchange
   Galactitol (m_galt_e) <=> Galactitol (m_galt_b)  (extracellular)
   Genes: NONE

Subsystem: Unassigned